Path2Models BMID000000140705: Peptidoglycan biosynthesis
Organism: Meiothermus ruber (strain ATCC 35948 / DSM 1279 / VKM B-1258 / 21)
14 reactions and 20 genes.
The model assigns no subsystems; reactions are grouped by the KEGG pathway of their KEGG reaction, so a group may be only a fragment of its pathway. Arrows are two-way because the pipeline did not curate directions.

1. UDP-N-acetylmuramoyl-L-alanyl-D-glutamyl-meso-2,6-diaminoheptanedioate:D-alanyl-D-alanine ligase(ADP-forming) (MNXR5251_i), EC 6.3.2.10, 6.3.2.15
   H(+) + UDP-N-acetylmuramoyl-L-alanyl-D-glutamyl-6-carboxy-L-lysyl-D-alanyl-D-alanine + ADP + phosphate <=> UDP-N-acetylmuramoyl-L-alanyl-D-gamma-glutamyl-meso-2,6-diaminoheptanedioate(4-) + ATP + D-alanyl-D-alanine  (intracellular)
   Genes: Mrub_2000 or MetaCyc_GI6U_2044_MONOMER
   KEGG R04617

2. D-alanine:D-alanine ligase (ADP-forming) (MNXR614_i), EC 6.3.2.4
   H(+) + D-alanyl-D-alanine + ADP + phosphate <=> 2 D-alanine zwitterion + ATP  (intracellular)
   Genes: Mrub_0337 or MetaCyc_GI6U_342_MONOMER
   KEGG R01150

3. UDP-N-acetylmuramoyl-L-alanyl-D-glutamyl-L-lysine:alanyl-D-alanine ligase (ADP-forming) (MNXR56012_i), EC 6.3.2.10
   H(+) + ADP + UDP-N-acetyl-alpha-D-muramoyl-L-alanyl-gamma-D-glutamyl-L-lysyl-D-alanyl-D-alanine + phosphate <=> ATP + D-alanyl-D-alanine + UDP-N-acetylmuramoyl-L-alanyl-D-gamma-glutamyl-L-lysine(3-)  (intracellular)
   Genes: Mrub_2000
   KEGG R04573

4. UDP-N-acetylmuramoyl-L-alanyl-D-glutamate:(L)-meso-2,6-diaminoheptanedioate gamma-ligase (ADP-forming) (MNXR5186_i), EC 6.3.2.13
   H(+) + UDP-N-acetylmuramoyl-L-alanyl-D-gamma-glutamyl-meso-2,6-diaminoheptanedioate(4-) + ADP + phosphate <=> ATP + meso-2,6-diaminopimelic acid dizwitterion + UDP-N-acetylmuramoyl-L-alanyl-D-glutamate(4-)  (intracellular)
   Genes: Mrub_2503 or MetaCyc_GI6U_2548_MONOMER
   KEGG R02788

5. UDP-N-acetylmuramoyl-L-alanine:D-glutamate ligase(ADP-forming) (MNXR5205_i), EC 6.3.2.9
   H(+) + ADP + phosphate + UDP-N-acetylmuramoyl-L-alanyl-D-glutamate(4-) <=> UDP-N-acetylmuramoyl-L-alaninate(3-) + ATP + D-glutamate  (intracellular)
   Genes: Mrub_2003 or MetaCyc_GI6U_2047_MONOMER
   KEGG R02783

6. UDP-N-acetylmuramate:L-alanine ligase (ADP-forming) (MNXR55986_i), EC 6.3.2.8
   H(+) + UDP-N-acetylmuramoyl-L-alaninate(3-) + ADP + phosphate <=> ATP + L-alanine zwitterion + UDP-N-acetyl-alpha-D-muramate  (intracellular)
   Genes: Mrub_2006 or MetaCyc_GI6U_2050_MONOMER
   KEGG R03193

7. UDP-N-acetylmuramate:NADP+ oxidoreductase (MNXR56251_i), EC 1.1.1.158
   H(+) + NADH(2-) + UDP-N-acetyl-3-O-(1-carboxylatovinyl)-alpha-D-glucosamine <=> UDP-N-acetyl-alpha-D-muramate + NAD(+)  (intracellular)
   Genes: Mrub_2007
   KEGG R03191

8. UDP-N-acetylmuramate:NADP+ oxidoreductase (MNXR55988_i), EC 1.1.1.158
   H(+) + UDP-N-acetyl-3-O-(1-carboxylatovinyl)-alpha-D-glucosamine + NADPH <=> NADP(+) + UDP-N-acetyl-alpha-D-muramate  (intracellular)
   Genes: Mrub_2007 or MetaCyc_GI6U_2051_MONOMER
   KEGG R03192

9. undecaprenyl-diphosphate phosphohydrolase (MNXR56541_i), EC 3.6.1.27
   H2O + Undecaprenyl diphosphate <=> H(+) + ditrans,octacis-undecaprenyl phosphate + phosphate  (intracellular)
   Genes: Mrub_0452 or MetaCyc_GI6U_461_MONOMER
   KEGG R05627

10. UDPMurAc(oyl-L-Ala-D-gamma-Glu-L-Lys-D-Ala-D-Ala):undecaprenyl-phosphate phospho-N-acetylmuramoyl-pentapeptide-transferase (MNXR59903_i), EC 2.7.8.13
   undecaprenyldiphosphonato-N-acetylmuramoyl-L-alanyl-D-gamma-glutamyl-L-lysyl-D-alanyl-D-alanine + UMP(2-) <=> UDP-N-acetyl-alpha-D-muramoyl-L-alanyl-gamma-D-glutamyl-L-lysyl-D-alanyl-D-alanine + ditrans,octacis-undecaprenyl phosphate  (intracellular)
   Genes: Mrub_2002
   KEGG R05629

11. UDP-N-acetylmuramoyl-L-alanyl-gamma-D-glutamyl-meso-2,6-diaminopimeloyl-D-alanyl-D-alanine:undecaprenyl-phosphate phospho-N-acetylmuramoyl-pentapeptide-transferase (MNXR36199_i), EC 2.7.8.13
   UDP-N-acetylmuramoyl-L-alanyl-D-glutamyl-6-carboxy-L-lysyl-D-alanyl-D-alanine + ditrans,octacis-undecaprenyl phosphate <=> N-acetylmuramoyl-L-alanyl-D-glutamyl-meso-2,6-diaminopimelyl-D-alanyl-D-alanine-diphosphoundecaprenol + UMP(2-)  (intracellular)
   Genes: Mrub_2002 or MetaCyc_GI6U_2046_MONOMER
   KEGG R05630

12. UDP-N-acetyl-D-glucosamine:undecaprenyl-diphospho-N-acetylmuramoyl-L-alanyl-gamma-D-glutamyl-meso-2,6-diaminopimeloyl-D-alanyl-D-alanine 4-beta-N-acetylglucosaminlytransferase (MNXR55985_i), EC 2.4.1.227
   H(+) + N-acetylmuramoyl-L-alanyl-D-glutamyl-meso-2,6-diaminopimelyl-D-alanyl-D-alanine-diphosphoundecaprenyl-N-acetylglucosamine + UDP <=> N-acetylmuramoyl-L-alanyl-D-glutamyl-meso-2,6-diaminopimelyl-D-alanyl-D-alanine-diphosphoundecaprenol + UDP-N-acetyl-alpha-D-glucosamine(2-)  (intracellular)
   Genes: Mrub_2005 or MetaCyc_GI6U_2049_MONOMER
   KEGG R05032, R06174

13. Phosphoenolpyruvate:UDP-N-acetyl-D-glucosamine 1-carboxyvinyl-transferase (MNXR55980_i), EC 2.5.1.7
   UDP-N-acetyl-alpha-D-glucosamine(2-) + phosphoenolpyruvate <=> UDP-N-acetyl-3-O-(1-carboxylatovinyl)-alpha-D-glucosamine + phosphate  (intracellular)
   Genes: Mrub_1304 or MetaCyc_GI6U_1334_MONOMER
   KEGG R00660

14. UDP-N-acetyl-D-glucosamine:N-acetyl-alpha-D-muramyl(oyl-L-Ala-gamma-D-Glu-L-Lys-D-Ala-D-Ala)-diphosphoundecaprenol 4-beta-N-acetylglucosaminlytransferase (MNXR55984_i), EC 2.4.1.227
   H(+) + undecaprenyldiphosphonato-N-acetyl-(N-acetylglucosaminyl)muramoyl-L-alanyl-gamma-D-glutamyl-L-lysyl-D-alanyl-D-alanine + UDP <=> undecaprenyldiphosphonato-N-acetylmuramoyl-L-alanyl-D-gamma-glutamyl-L-lysyl-D-alanyl-D-alanine + UDP-N-acetyl-alpha-D-glucosamine(2-)  (intracellular)
   Genes: Mrub_2005 or MetaCyc_GI6U_2049_MONOMER
   KEGG R05662, R06173